Lactobacillus rossiae DSM 15814 (Tjmoutinho/Lactobacillus): Glycolysis / Gluconeogenesis
Organism: Furfurilactobacillus rossiae DSM 15814
19 reactions and 30 genes.
The model file names no subsystems; reactions are grouped by the subsystem or pathway that their identifiers have in BiGG, VMH, KEGG or MetaCyc, so a group may be only a fragment of its pathway.

reaction | equation | compartment | EC | gene rule | PMID
ITP:oxaloacetate carboxy-lyase (adding ITP; phosphoenolpyruvate-forming) | Oxaloacetate + ITP <-> CO2 + Phosphoenolpyruvate + IDP | cytosol | 4.1.1.32 | 1114972_._5_._peg_._749 | -
ATP:pyruvate 2-O-phosphotransferase | ATP + Pyruvate <-> ADP + Phosphoenolpyruvate + H+ | cytosol | 2.7.1.40 | 1114972_._5_._peg_._346 | -
2-phospho-D-glycerate hydro-lyase (phosphoenolpyruvate-forming) | 2-Phospho-D-glycerate <-> H2O + Phosphoenolpyruvate | cytosol | 4.2.1.11 | 1114972_._5_._peg_._1026 | -
D-Glyceraldehyde-3-phosphate:NAD+ oxidoreductase(phosphorylating) | NAD + Phosphate + Glyceraldehyde3-phosphate <-> NADH + H+ + 1,3-Bisphospho-D-glycerate | cytosol | 1.2.1.12, 1.2.1.59 | 1114972_._5_._peg_._1023 or 1114972_._5_._peg_._2334 | -
ATP:3-phospho-D-glycerate 1-phosphotransferase | ATP + 3-Phosphoglycerate <-> ADP + 1,3-Bisphospho-D-glycerate | cytosol | 2.7.2.3 | 1114972_._5_._peg_._1024 | -
GTP:oxaloacetate carboxy-lyase (adding GTP;phosphoenolpyruvate-forming) | Oxaloacetate + GTP -> CO2 + GDP + Phosphoenolpyruvate | cytosol | 4.1.1.32 | 1114972_._5_._peg_._749 | -
(S)-Lactate:NAD+ oxidoreductase | NAD + L-Lactate <-> NADH + Pyruvate + H+ | cytosol | 1.1.1.27 | (1114972_._5_._peg_._1361 or 1114972_._5_._peg_._2540) or (1114972_._5_._peg_._1361 or 1114972_._5_._peg_._2540) | -
pyruvate:thiamin diphosphate acetaldehydetransferase (decarboxylating) | Pyruvate + TPP + H+ -> CO2 + 2-Hydroxyethyl-ThPP | cytosol | 1.2.4.1, 2.2.1.6, 4.1.1.1 | 1114972_._5_._peg_._1217 or (1114972_._5_._peg_._457 and 1114972_._5_._peg_._458) | -
2-(alpha-Hydroxyethyl)thiamine diphosphate:lipoamide | Lipoamide + 2-Hydroxyethyl-ThPP <-> TPP + S-Acetyldihydrolipoamide | cytosol | 1.2.4.1 | 1114972_._5_._peg_._457 and 1114972_._5_._peg_._458 | -
acetyl-CoA:enzyme N6-(dihydrolipoyl)lysine S-acetyltransferase | Acetyl-CoA + Dihydrolipoamide <-> CoA + S-Acetyldihydrolipoamide | cytosol | 2.3.1.12 | 1114972_._5_._peg_._456 | -
D-glyceraldehyde-3-phosphate aldose-ketose-isomerase | Glyceraldehyde3-phosphate <-> Glycerone-phosphate | cytosol | 5.3.1.1 | 1114972_._5_._peg_._1025 | -
D-Glucose-1-phosphate:D-glucose-1-phosphate 6-phosphotransferase | 2 H+ + 2 Glucose-1-phosphate <-> D-Glucose + alpha-D-glucose-1,6-biphosphate | cytosol | 2.7.1.41 | 1114972_._5_._peg_._1952 | -
D-glucose 1-epimerase | D-Glucose <-> beta-D-Glucose | cytosol | 5.1.3.3 | 1114972_._5_._peg_._1016 or 1114972_._5_._peg_._1728 or 1114972_._5_._peg_._2180 or 1114972_._5_._peg_._2637 | -
ATP:beta-D-glucose 6-phosphotransferase | ATP + beta-D-Glucose <-> ADP + H+ + beta-D-Glucose 6-phosphate | cytosol | 2.7.1.1, 2.7.1.2 | 1114972_._5_._peg_._1057 | -
beta-D-Glucose 6-phosphate ketol-isomerase | beta-D-Glucose 6-phosphate <-> D-fructose-6-phosphate | cytosol | 5.3.1.9 | 1114972_._5_._peg_._1059 | -
alpha-D-Glucose 6-phosphate ketol-isomerase | D-glucose-6-phosphate <-> beta-D-Glucose 6-phosphate | cytosol | 5.1.3.15, 5.3.1.9 | 1114972_._5_._peg_._1059 | -
2-Phospho-D-glycerate 2,3-phosphomutase | 2-Phospho-D-glycerate <-> 3-Phosphoglycerate | cytosol | 5.4.2.1, 5.4.2.11, 5.4.2.12 | 1114972_._5_._peg_._2475 or 1114972_._5_._peg_._551 | -
Ethanol:NAD+ oxidoreductase | NAD + Ethanol <-> NADH + H+ + Acetaldehyde | cytosol | 1.1.1.1, 1.1.1.71 | (1114972_._5_._peg_._1569 or 1114972_._5_._peg_._1632 or 1114972_._5_._peg_._2242 or 1114972_._5_._peg_._2258 or 1114972_._5_._peg_._2448) or (1114972_._5_._peg_._1569 or 1114972_._5_._peg_._1632 or 1114972_._5_._peg_._2242 or 1114972_._5_._peg_._2258 or 1114972_._5_._peg_._2448) | -
alpha-D-Glucose 1-phosphate 1,6-phosphomutase | Glucose-1-phosphate <-> D-glucose-6-phosphate | cytosol | 5.4.2.2, 5.4.2.5 | 1114972_._5_._peg_._971 or (1114972_._5_._peg_._182 or 1114972_._5_._peg_._2638) | -